Reactions with no subsystem in Homo sapiens (part 5 of 13)
Subsystem of Path2Models BMID000000140905, a genome-scale metabolic model of Homo sapiens. It holds 1490 reactions and 2718 genes.

502. MNXR61958_i, EC 2.3.2.2
   5-L-glutamyl amino acid + a peptide ⇌ a (5-L-glutamyl)-L-peptide + an L-amino acid  (intracellular)
   Genes: MetaCyc_G66_32539_MONOMER or MetaCyc_HS01949_MONOMER or MetaCyc_HS01957_MONOMER or MetaCyc_HS09617_MONOMER or MetaCyc_HS05482_MONOMER or MetaCyc_HS11435_MONOMER or MetaCyc_HS13255_MONOMER or MetaCyc_MONOMER_16808 or MetaCyc_MONOMER_16807 or MetaCyc_HS05767_MONOMER or MetaCyc_HS15823_MONOMER

503. MNXR61741_i, EC 3.4.11.-, 3.4.11.13, 3.4.11.22, 3.4.11.23
   H2O + protein polypeptide chain ⇌ an L-amino acid + a peptide  (intracellular)
   Genes: MetaCyc_ENSG00000148120_MONOMER or MetaCyc_ENSG00000174093_MONOMER or MetaCyc_ENSG00000179733_MONOMER or MetaCyc_HS11046_MONOMER

504. MNXR36924_i, EC 3.4.13.21
   an L-amino acid + L-aspartate(1-) ⇌ a dipetide with aspartate at N-terminal + H2O  (intracellular)
   Genes: MetaCyc_HS06799_MONOMER

505. MNXR36923_i, EC 3.4.13.20
   L-histidine zwitterion + an L-amino acid ⇌ a dipetide with histidine at the C terminal position + H2O  (intracellular)
   Genes: MetaCyc_HS07681_MONOMER

506. N-Methyl-L-amino-acid:oxygen oxidoreductase (demethylating), EC 1.5.3.2
   hydrogen peroxide + an L-amino acid + formaldehyde ⇌ N-methyl-L-amino acid + H2O + dioxygen  (intracellular)
   Genes: MetaCyc_ENSG00000134046_MONOMER
   KEGG R01264

507. MNXR64118_i
   H(+) + dioxygen + 4,4-dimethyl-5α-cholesta-8-en-3-β-ol + NADPH ⇌ 4α-hydroxymethyl-4β-methyl-5α-cholesta-8-en-3β-ol + H2O + NADP(+)  (intracellular)
   Genes: MetaCyc_HS00650_MONOMER

508. MNXR64119_i
   H(+) + 4α-hydroxymethyl-4β-methyl-5α-cholesta-8-en-3β-ol + dioxygen + NADPH ⇌ 4α-formyl-4β-methyl-5α-cholesta-8-en-3β-ol + 2 H2O + NADP(+)  (intracellular)
   Genes: MetaCyc_HS00650_MONOMER

509. MNXR64128_i
   4α-formyl-4β-methyl-5α-cholesta-8-en-3β-ol + dioxygen + NADPH ⇌ 4α-carboxy-4β-methyl-5α-cholesta-8-en-3β-ol + H2O + NADP(+)  (intracellular)
   Genes: MetaCyc_HS00650_MONOMER

510. MNXR23876_i, EC 1.3.1.39
   H(+) + NADPH + a trans dodec-2-enoyl-[acp] ⇌ NADP(+) + a dodecanoyl-[acp]  (intracellular)
   Genes: MetaCyc_HS09992_MONOMER

511. MNXR37884_i, EC 2.3.1.41
   CO(2) + a 3-oxo-myristoyl-[acp] + holo-[acyl-carrier protein] ⇌ a dodecanoyl-[acp] + a malonyl-[acp]  (intracellular)
   Genes: MetaCyc_HS16802_MONOMER

512. MNXR64034_i, EC 2.3.1.41
   a cis-delta11-C30:1-[acp] + a malonyl-[acp] ⇌ a cis-delta13-3-oxo-C32:1-[acp] + CO(2) + holo-[acyl-carrier protein]  (intracellular)
   Genes: MetaCyc_HS16802_MONOMER

513. MNXR64039_i, EC 1.1.1.100
   H(+) + a cis-delta13-3-oxo-C32:1-[acp] + NADPH ⇌ a cis-delta13-3-hydroxyC32:1-[acp] + NADP(+)  (intracellular)

514. MNXR22954_i, EC 1.3.1.34
   H(+) + NADP(+) + a trans-3-enoyl-CoA ⇌ a 2-trans-4-cis-dienoyl-CoA + NADPH  (intracellular)
   Genes: MetaCyc_HS02565_MONOMER or MetaCyc_HS02474_MONOMER

515. Indan-1-ol:NADP+ 1-oxidoreductase, EC 1.1.1.112
   H(+) + indan-1-one + NADPH ⇌ indan-1-ol + NADP(+)  (intracellular)
   Genes: MetaCyc_HS03054_MONOMER or MetaCyc_HS10741_MONOMER
   KEGG R03583

516. protein-dithiol:NADP+ oxidoreductase, EC 1.8.1.8
   H(+) + [protein]-disulfide + NADPH ⇌ [protein]-dithiol + NADP(+)  (intracellular)
   Genes: MetaCyc_HS15588_MONOMER
   KEGG R03914

517. MNXR36747_i, EC 1.8.98.2
   H(+) + [protein]-disulfide + peroxiredoxin-(S-hydroxycysteine) + ADP + phosphate ⇌ [protein]-dithiol + peroxiredoxin-(S-hydroxy-S-oxocysteine) + ATP  (intracellular)
   Genes: MetaCyc_HS10446_MONOMER

518. MNXR22054_i, EC 1.1.1.-
   H(+) + 2-pentenal + NADPH ⇌ trans-2-pentenol + NADP(+)  (intracellular)

519. MNXR62581_i, EC 1.6.5.2
   H(+) + plastoquinone-9 + NADPH ⇌ plastoquinol-9 + NADP(+)  (intracellular)
   Genes: MetaCyc_ENSG00000145439_MONOMER

520. 3-beta-Hydroxy-steroid:NADP+ 3-oxidoreductase, EC 1.1.1.270
   H(+) + 4alpha-methyllathosterone + NADPH ⇌ 4alpha-methyl-5alpha-cholest-7-en-3beta-ol + NADP(+)  (intracellular)
   Genes: MetaCyc_HS05604_MONOMER
   KEGG R05691

521. NADPH:oxygen oxidoreductase, EC 1.6.3.1
   H(+) + dioxygen + NADPH ⇌ hydrogen peroxide + NADP(+)  (intracellular)
   Genes: MetaCyc_HS09192_MONOMER or MetaCyc_HS06694_MONOMER or MetaCyc_HS06411_MONOMER or MetaCyc_HS06400_MONOMER or MetaCyc_HS01546_MONOMER or MetaCyc_HS01151_MONOMER or MetaCyc_HS00225_MONOMER
   KEGG R07172

522. 5alpha-cholestan-3-one:NADP+ delta4-oxidoreductase, EC 1.3.1.22
   H(+) + NADPH + cholest-4-en-3-one ⇌ 5alpha-cholestan-3-one + NADP(+)  (intracellular)
   Genes: MetaCyc_HS00619_MONOMER or MetaCyc_HS07261_MONOMER
   KEGG R02610

523. MNXR1028_i, EC 1.1.1.270, 1.1.1.51
   H(+) + zymosterone + NADPH ⇌ NADP(+) + zymosterol  (intracellular)
   Genes: MetaCyc_HS05604_MONOMER

524. 3beta-Hydroxysteroid:NADP+ oxidoreductase, EC 1.1.1.210
   H(+) + NADPH + 17beta-hydroxy-5alpha-androstan-3-one ⇌ 5alpha-androstane-3beta,17beta-diol + NADP(+)  (intracellular)
   Genes: MetaCyc_HS10943_MONOMER or MetaCyc_HS08829_MONOMER
   KEGG R04344

525. albendazole,NADPH:oxygen oxidoreductase (sulfoxide-forming), EC 1.14.13.32
   H2O + albendazole S-oxide + NADP(+) ⇌ H(+) + albendazole + dioxygen + NADPH  (intracellular)
   Genes: MetaCyc_HS08544_MONOMER
   KEGG R03712

526. MNXR21019_i, EC 1.13.11.-, 1.13.11.71
   dioxygen + all-trans-beta-carotene ⇌ all-trans-10'-apo-beta-carotenal + beta-ionone  (intracellular)
   Genes: MetaCyc_G66_33846_MONOMER

527. MNXR22976_i, EC 1.14.99.-
   2 dioxygen + all-trans-beta-carotene ⇌ 4,9-dimethyldodeca-2,4,6,8,10-pentaenedial + 2 beta-ionone  (intracellular)
   Genes: MetaCyc_HS06050_MONOMER

528. MNXR63445_i, EC 1.2.3.1
   H(+) + hydrogen peroxide + geranate ⇌ geranial + H2O + dioxygen  (intracellular)
   Genes: MetaCyc_HS11927_MONOMER

529. RXN66-493
   15S-HETE: C20H32O3 + dioxygen ⇌ lipoxin B4: C20H32O5  (intracellular)
   Genes: MetaCyc_HS08621_MONOMER

530. RXN66-492
   leukotriene A4(1-) + 2 H2O ⇌ lipoxin B4: C20H32O5 + H(+)  (intracellular)
   Genes: MetaCyc_HS03167_MONOMER

531. MNXR23047_i, EC 1.2.3.1
   H2O + dioxygen + acetaldehyde ⇌ H(+) + hydrogen peroxide + acetate  (intracellular)

532. citrate oxaloacetate-lyase (forming acetate from the pro-S carboxymethyl group of citrate), EC 4.1.3.6
   citrate ⇌ acetate + oxaloacetate  (intracellular)
   Genes: MetaCyc_HS04862_MONOMER
   KEGG R00362

533. MNXR20229_i, EC 2.8.3.10
   citrate + a [citrate-lyase] (acetyl form) ⇌ a [citrate-lyase] (citryl form) + acetate  (intracellular)

534. MNXR20228_i, EC 4.1.3.34
   oxaloacetate + a [citrate-lyase] (acetyl form) ⇌ a [citrate-lyase] (citryl form)  (intracellular)

535. MNXR49050_i, EC 3.5.1.89
   H(+) + acetate + 6-(alpha-D-glucosaminyl)-1-phosphatidyl-1D-myo-inositol ⇌ a 6-(N-acetyl-D-glucosaminyl)-1-phosphatidyl-1D-myo-inositol + H2O  (intracellular)
   Genes: MetaCyc_HS03111_MONOMER

536. MNXR61552_i, EC 2.4.1.198
   H(+) + a 6-(N-acetyl-D-glucosaminyl)-1-phosphatidyl-1D-myo-inositol + UDP ⇌ UDP-N-acetyl-alpha-D-glucosamine(2-) + a 1-phosphatidyl-1D-myo-inositol  (intracellular)
   Genes: MetaCyc_HS11965_MONOMER or MetaCyc_HS09198_MONOMER or MetaCyc_HS00218_MONOMER or MetaCyc_HS02109_MONOMER or MetaCyc_HS06072_MONOMER

537. MNXR62417_i, EC 2.4.1.212
   UDP + N-acetyl-α-D-glucosaminide-[hyaluronan] ⇌ UDP-N-acetyl-alpha-D-glucosamine(2-) + β-D-glucuronosyl-[hyaluronan]  (intracellular)
   Genes: MetaCyc_HS02447_MONOMER or MetaCyc_HS02753_MONOMER or MetaCyc_HS10220_MONOMER

538. MNXR61556_i, EC 2.4.1.212
   UDP + β-D-glucuronosyl-[hyaluronan] ⇌ UDP-alpha-D-glucuronate(3-) + N-acetyl-α-D-glucosaminide-[hyaluronan]  (intracellular)
   Genes: MetaCyc_HS10220_MONOMER or MetaCyc_HS02753_MONOMER or MetaCyc_HS02447_MONOMER

539. MNXR58379_i, EC 2.4.1.17
   H(+) + UDP + mycophenolic acid phenolic glucuronide ⇌ mycophenolate + UDP-alpha-D-glucuronate(3-)  (intracellular)
   Genes: MetaCyc_HS08172_MONOMER or MetaCyc_HS10271_MONOMER

540. MNXR63105_i, EC 3.1.1.93
   H(+) + mycophenolate + D-glucuronate ⇌ mycophenolic acid O-acyl-glucuronide + H2O  (intracellular)
   Genes: MetaCyc_ENSG00000144827_MONOMER

541. MNXR58378_i, EC 2.4.1.17
   UDP + mycophenolic acid O-acyl-glucuronide ⇌ mycophenolate + UDP-alpha-D-glucuronate(3-)  (intracellular)
   Genes: MetaCyc_HS08172_MONOMER or MetaCyc_HS10271_MONOMER

542. MNXR62180_i, EC 2.4.1.17
   H(+) + 3,5,3'-triiodo-L-thyronine acyl β-D-glucuronide + UDP ⇌ 3,3',5-triiodo-L-thyronine + UDP-alpha-D-glucuronate(3-)  (intracellular)
   Genes: MetaCyc_HS08172_MONOMER or MetaCyc_HS10271_MONOMER or MetaCyc_UGT1A3_MONOMER

543. MNXR20940_i
   3,3',5-triiodo-L-thyronine ⇌ thyronamine  (intracellular)

544. MNXR62178_i, EC 2.4.1.17
   H(+) + 3,5,3'-triiodo-L-thyronine phenolic β-D-glucuronide + UDP ⇌ 3,3',5-triiodo-L-thyronine + UDP-alpha-D-glucuronate(3-)  (intracellular)
   Genes: MetaCyc_HS08172_MONOMER or MetaCyc_HS10271_MONOMER or MetaCyc_HS10706_MONOMER

545. MNXR20923_i
   3,3',5-triiodo-L-thyronine + MNXM9214_i ⇌ [thyroglobulin]-triiodothyronine + H2O  (intracellular)
   Genes: MetaCyc_HS04183_MONOMER

546. MNXR20921_i, EC 1.11.1.8
   hydrogen peroxide + [thyroglobulin]-3,5-diiodotyrosine + [thyroglobulin]-3-iodotyrosine ⇌ [thyroglobulin]-aminoacrylate + [thyroglobulin]-triiodothyronine + 2 H2O  (intracellular)
   Genes: MetaCyc_HS03930_MONOMER

547. MNXR20922_i, EC 1.11.1.8
   hydrogen peroxide + 2 [thyroglobulin]-3,5-diiodotyrosine ⇌ [thyroglobulin]-aminoacrylate + [thyroglobulin]-L-thyroxine + 2 H2O  (intracellular)
   Genes: MetaCyc_HS03930_MONOMER

548. MNXR20924_i
   thyroxine + MNXM9214_i ⇌ [thyroglobulin]-L-thyroxine + H2O  (intracellular)

549. MNXR20938_i
   3,3',5-triiodo-L-thyronine ⇌ 3,3',5-triiodothyroacetate  (intracellular)

550. MNXR62184_i, EC 2.4.1.17
   H(+) + UDP + triiodothyroacetate ether glucuronide ⇌ 3,3',5-triiodothyroacetate + UDP-alpha-D-glucuronate(3-)  (intracellular)
   Genes: MetaCyc_HS08172_MONOMER or MetaCyc_HS10271_MONOMER

551. MNXR62183_i, EC 2.4.1.17
   UDP + triiodothyroacetate ester glucuronide ⇌ 3,3',5-triiodothyroacetate + UDP-alpha-D-glucuronate(3-)  (intracellular)
   Genes: MetaCyc_HS08172_MONOMER or MetaCyc_HS10271_MONOMER or MetaCyc_MONOMER_14907

552. MNXR64214_i, EC 2.4.1.17
   UDP + a glucuronosylated glucuronoside acceptor ⇌ a non-glucuronosylated glucuronoside acceptor + UDP-alpha-D-glucuronate(3-)  (intracellular)
   Genes: MetaCyc_HS10699_MONOMER or MetaCyc_HS11531_MONOMER or MetaCyc_HS08172_MONOMER or MetaCyc_HS11967_MONOMER or MetaCyc_HS11968_MONOMER or MetaCyc_HS09801_MONOMER or MetaCyc_HS07266_MONOMER or MetaCyc_HS08094_MONOMER or MetaCyc_HS16233_MONOMER or MetaCyc_HS17724_MONOMER or MetaCyc_HS05971_MONOMER or MetaCyc_HS10271_MONOMER or MetaCyc_HS10272_MONOMER or MetaCyc_HS05968_MONOMER or MetaCyc_HS12689_MONOMER or MetaCyc_HS03208_MONOMER or MetaCyc_HS11276_MONOMER or MetaCyc_HS09519_MONOMER

553. MNXR62179_i, EC 2.4.1.17
   H(+) + UDP + L-thyroxine acyl β-D-glucuronide ⇌ thyroxine + UDP-alpha-D-glucuronate(3-)  (intracellular)
   Genes: MetaCyc_HS08172_MONOMER or MetaCyc_HS10271_MONOMER or MetaCyc_UGT1A3_MONOMER

554. MNXR20937_i
   thyroxine ⇌ tetraiodothyroacetate  (intracellular)

555. MNXR62181_i, EC 2.4.1.17
   H(+) + UDP + tetraiodothyroacetate ether glucuronide ⇌ UDP-alpha-D-glucuronate(3-) + tetraiodothyroacetate  (intracellular)
   Genes: MetaCyc_HS08172_MONOMER or MetaCyc_HS10271_MONOMER

556. MNXR62182_i, EC 2.4.1.17
   UDP + tetraiodothyroacetate ester glucuronide ⇌ UDP-alpha-D-glucuronate(3-) + tetraiodothyroacetate  (intracellular)
   Genes: MetaCyc_HS08172_MONOMER or MetaCyc_HS10271_MONOMER or MetaCyc_MONOMER_14910

557. MNXR62210_i, EC 2.4.1.17
   H(+) + 5-hydroxytryptophol glucuronide + UDP ⇌ 5-hydroxytryptophol + UDP-alpha-D-glucuronate(3-)  (intracellular)
   Genes: MetaCyc_HS08172_MONOMER or MetaCyc_HS10271_MONOMER

558. MNXR21033_i, EC 2.8.2.1
   H(+) + 5-hydroxytryptophol sulfate + adenosine 3',5'-bisphosphate ⇌ 3'-phosphoadenosine-5'-phosphosulfate + 5-hydroxytryptophol  (intracellular)
   Genes: MetaCyc_HS09898_MONOMER or MetaCyc_HS11091_MONOMER

559. MNXR21032_i, EC 1.1.1.1
   H(+) + NADH(2-) + (5-hydroxyindol-3-yl)acetaldehyde ⇌ NAD(+) + 5-hydroxytryptophol  (intracellular)
   Genes: MetaCyc_HS10600_MONOMER or MetaCyc_HS16362_MONOMER or MetaCyc_MONOMER66_321

560. MNXR22908_i, EC 1.1.1.1
   H(+) + NADH(2-) + 2-methylbutanal ⇌ 2-methylbutan-1-ol + NAD(+)  (intracellular)
   Genes: MetaCyc_HS10600_MONOMER or MetaCyc_HS16362_MONOMER or MetaCyc_MONOMER66_321

561. hexadecanal:NAD+ oxidoreductase (CoA-acylating), EC 1.2.1.42
   H(+) + NADH(2-) + palmitoyl-CoA ⇌ CoA + hexadecanal + NAD(+)  (intracellular)
   Genes: MetaCyc_HS16231_MONOMER or MetaCyc_HS12166_MONOMER
   KEGG R01277

562. hexadecanal:NADP+ delta2-oxidoreductase, EC 1.3.1.27
   H(+) + trans-hexadec-2-enal + NADPH ⇌ NADP(+) + hexadecanal  (intracellular)
   Genes: MetaCyc_G66_33958_MONOMER or MetaCyc_HS02959_MONOMER
   KEGG R02463

563. MNXR63636_i, EC 1.2.1.76
   H(+) + NADPH + succinyl-CoA ⇌ CoA + 4-oxobutanoate + NADP(+)  (intracellular)
   Genes: MetaCyc_HS03550_MONOMER

564. MNXR655_i, EC 1.2.1.5
   H2O + NADP(+) + indole-3-acetaldehyde ⇌ 2 H(+) + indole-3-acetate + NADPH  (intracellular)
   Genes: MetaCyc_HS00182_MONOMER

565. MNXR63374_i, EC 1.3.1.93
   H(+) + NADPH + a very-long-chain trans-2,3-dehydroacyl-CoA ⇌ NADP(+) + a very-long-chain 2,3,4-saturated fatty acyl CoA  (intracellular)
   Genes: MetaCyc_HS04010_MONOMER

566. MNXR62894_i, EC 1.1.1.36
   H(+) + 3-oxo-fatty acyl-CoA(4-) + NADPH ⇌ NADP(+) + a (3R)-3-hydroxyacyl-CoA  (intracellular)
   Genes: MetaCyc_HS06563_MONOMER

567. MNXR22911_i, EC 4.2.1.119
   H2O + a trans-2-enoyl-CoA ⇌ a (3R)-3-hydroxyacyl-CoA  (intracellular)
   Genes: MetaCyc_HS05792_MONOMER or MetaCyc_G66_32717_MONOMER

568. MNXR22956_i, EC 4.2.1.17
   a cis-2-enoyl-CoA + H2O ⇌ a (3R)-3-hydroxyacyl-CoA  (intracellular)
   Genes: MetaCyc_HS05132_MONOMER

569. RXN66-485
   a (3R)-3-hydroxyacyl-CoA + NAD(+) ⇌ 3-oxo-fatty acyl-CoA(4-) + NADH(2-) + H(+)  (intracellular)
   Genes: MetaCyc_HS05792_MONOMER

570. MNXR61630_i, EC 2.8.3.5
   3-oxo monocarboxylic acid + succinyl-CoA ⇌ 3-oxo-fatty acyl-CoA(4-) + succinate(2-)  (intracellular)
   Genes: MetaCyc_HS11579_MONOMER or MetaCyc_HS01447_MONOMER

571. MNXR61995_i, EC 2.3.1.16
   CoA + 3-oxo-fatty acyl-CoA(4-) ⇌ acetyl-CoA(4-) + a 2,3,4-saturated fatty acyl CoA  (intracellular)
   Genes: MetaCyc_HS03991_MONOMER or MetaCyc_HS00752_MONOMER or MetaCyc_HS09539_MONOMER or MetaCyc_HS06436_MONOMER

572. MNXR61858_i, EC 6.2.1.3
   diphosphate(3-) + AMP + a 2,3,4-saturated fatty acyl CoA ⇌ CoA + ATP + a 2,3,4-saturated fatty acid  (intracellular)
   Genes: MetaCyc_HS07766_MONOMER or MetaCyc_HS06695_MONOMER or MetaCyc_HS05377_MONOMER or MetaCyc_HS02532_MONOMER or MetaCyc_HS11936_MONOMER or MetaCyc_HS00935_MONOMER or MetaCyc_HS01349_MONOMER or MetaCyc_HS15193_MONOMER or MetaCyc_HS04703_MONOMER

573. MNXR64197_i, EC 3.1.2.2
   H2O + a 2,3,4-saturated fatty acyl CoA ⇌ H(+) + CoA + a 2,3,4-saturated fatty acid  (intracellular)
   Genes: MetaCyc_HS01875_MONOMER or MetaCyc_HS04631_MONOMER or MetaCyc_HS02282_MONOMER

574. MNXR64144_i, EC 1.2.1.-
   H2O + fatty aldehyde + NAD(+) ⇌ 2 H(+) + NADH(2-) + a 2,3,4-saturated fatty acid  (intracellular)
   Genes: MetaCyc_HS01061_MONOMER

575. MNXR24110_i, EC 1.8.1.4
   H(+) + NADH(2-) + a [pyruvate dehydrogenase E2 protein] N6-lipoyl-L-lysine ⇌ a [pyruvate dehydrogenase E2 protein] N6-dihydrolipoyl-L-lysine + NAD(+)  (intracellular)
   Genes: MetaCyc_HS09727_MONOMER or MetaCyc_HS01727_MONOMER

576. MNXR24111_i, EC 2.3.1.12
   CoA + a [pyruvate dehydrogenase E2 protein] N6-S-acetyldihydrolipoyl-L-lysine ⇌ a [pyruvate dehydrogenase E2 protein] N6-dihydrolipoyl-L-lysine + acetyl-CoA(4-)  (intracellular)
   Genes: MetaCyc_HS09727_MONOMER or MetaCyc_HS07688_MONOMER or MetaCyc_HS06432_MONOMER

577. MNXR61984_i, EC 2.3.3.10
   H2O + acetyl-CoA(4-) + acetoacetyl-CoA ⇌ H(+) + CoA + (3S)-3-hydroxy-3-methylglutaryl-CoA(5-)  (intracellular)
   Genes: MetaCyc_ENSG00000112972_MONOMER or MetaCyc_HS05836_MONOMER

578. MNXR62627_i, EC 2.3.1.16
   CoA + 3-oxohexanoyl-CoA ⇌ acetyl-CoA(4-) + butanoyl-CoA  (intracellular)

579. MNXR63950_i, EC 2.3.1.16, 2.3.1.n11
   CoA + 3-oxo-5,6-dehydrosuberyl-CoA ⇌ acetyl-CoA(4-) + 2,3-dehydroadipyl-CoA  (intracellular)
   Genes: MetaCyc_HS00752_MONOMER or MetaCyc_HS06436_MONOMER or MetaCyc_HS09539_MONOMER

580. MNXR63951_i, EC 4.2.1.17
   H2O + 2,3-dehydroadipyl-CoA ⇌ 3-hydroxyadipyl-CoA  (intracellular)
   Genes: MetaCyc_HS05132_MONOMER

581. MNXR62625_i, EC 2.3.1.9
   CoA + β-ketovaleryl-CoA ⇌ acetyl-CoA(4-) + propanoyl-CoA  (intracellular)
   Genes: MetaCyc_ENSG00000120437_MONOMER or MetaCyc_HS01167_MONOMER

582. MNXR62031_i, EC 4.1.1.41
   H(+) + (S)-methylmalonyl-CoA ⇌ CO(2) + propanoyl-CoA  (intracellular)
   Genes: MetaCyc_ENSG00000114054_MONOMER or MetaCyc_ENSG00000175198_MONOMER

583. MNXR63862_i, EC 4.1.1.41
   H(+) + (R)-methylmalonyl-CoA ⇌ CO(2) + propanoyl-CoA  (intracellular)
   Genes: MetaCyc_ENSG00000114054_MONOMER or MetaCyc_ENSG00000175198_MONOMER

584. MNXR63834_i, EC 2.3.1.176
   CoA + 3α,7α-dihydroxy-24-oxo-5β-cholestanoyl CoA ⇌ chenodeoxycholoyl-CoA + propanoyl-CoA  (intracellular)
   Genes: MetaCyc_HS09539_MONOMER or MetaCyc_HS03991_MONOMER

585. MNXR61498_i, EC 2.3.1.154
   CoA + 3-oxopristanoyl-CoA(4-) ⇌ 4,8,12-trimethyltridecanoyl-CoA(4-) + propanoyl-CoA  (intracellular)
   Genes: MetaCyc_HS03991_MONOMER

586. MNXR63386_i
   CoA + 2-oxobutanoate + NAD(+) ⇌ NADH(2-) + CO(2) + propanoyl-CoA  (intracellular)
   Genes: MetaCyc_MONOMER_12006 or MetaCyc_MONOMER_12005 or MetaCyc_MONOMER_12007 or MetaCyc_HS01727_MONOMER

587. MNXR63797_i, EC 2.3.1.41
   H(+) + a myristoyl-[acp] + malonyl-CoA ⇌ CoA + CO(2) + a 3-oxo-palmitoyl-[acp]  (intracellular)
   Genes: MetaCyc_HS16802_MONOMER or MetaCyc_HS09992_MONOMER or MetaCyc_HS07707_MONOMER

588. MNXR37885_i, EC 2.3.1.41
   CO(2) + a 3-oxo-palmitoyl-[acp] + holo-[acyl-carrier protein] ⇌ a myristoyl-[acp] + a malonyl-[acp]  (intracellular)
   Genes: MetaCyc_HS16802_MONOMER

589. MNXR23880_i, EC 1.3.1.39
   H(+) + NADPH + a trans tetradec-2-enoyl-[acp] ⇌ NADP(+) + a myristoyl-[acp]  (intracellular)
   Genes: MetaCyc_HS09992_MONOMER

590. MNXR6064_i, EC 1.14.13.72
   H2O + NADP(+) + 4α-hydroxymethyl-4β-methyl-5α-cholesta-8,24-dien-3β-ol ⇌ H(+) + dioxygen + NADPH + 14-demethyllanosterol  (intracellular)
   Genes: MetaCyc_HS00650_MONOMER

591. RXN66-498
   (4Z,7Z,10Z,13Z,16Z,19Z)-docosahexaenoate + dioxygen ⇌ 17R-H(p)docosahexaenoate: C22H31O4  (intracellular)
   Genes: MetaCyc_HS01115_MONOMER

592. RXN66-499
   17R-H(p)docosahexaenoate: C22H31O4 + H2O ⇌ 7S-Hydroperoxy,17R-H-docosahexaenoate: C22H31O5 + 2 H(+)  (intracellular)
   Genes: MetaCyc_HS00336_MONOMER

593. RXN66-500
   7S-Hydroperoxy,17R-H-docosahexaenoate: C22H31O5 ⇌ 7(8)-epoxy-17R-H-docosahexaenoate: C22H29O4 + H2O  (intracellular)

594. RXN66-501
   7(8)-epoxy-17R-H-docosahexaenoate: C22H29O4 + H2O + H(+) ⇌ aspirin triggered resolvin D1: C22H32O5  (intracellular)

595. RXN66-502
   7(8)-epoxy-17R-H-docosahexaenoate: C22H29O4 + H2O + H(+) ⇌ aspirin triggered resolvin D2: C22H32O5  (intracellular)

596. RXN66-503
   17R-H(p)docosahexaenoate: C22H31O4 + H2O ⇌ 4S-Hydroperoxy,17R-H-docosahexaenoate: C22H31O5 + 2 H(+)  (intracellular)
   Genes: MetaCyc_HS00336_MONOMER

597. RXN66-504
   4S-Hydroperoxy,17R-H-docosahexaenoate: C22H31O5 ⇌ 4(5)-epoxy-17R-H-docosahexaenoate: C22H29O4 + H2O  (intracellular)

598. RXN66-505
   4(5)-epoxy-17R-H-docosahexaenoate: C22H29O4 + H2O + H(+) ⇌ aspirin triggered resolvin D3: C22H32O5  (intracellular)

599. RXN66-506
   4(5)-epoxy-17R-H-docosahexaenoate: C22H29O4 + H2O + H(+) ⇌ aspirin triggered resolvin D4: C22H32O5  (intracellular)

600. MNXR26404_i, EC 1.14.18.1
   dioxygen + L-tyrosine zwitterion ⇌ L-dopaquinone zwitterion + H2O  (intracellular)
   Genes: MetaCyc_HS01248_MONOMER

601. 4,4-dimethyl-5a-cholest-7-en-3b-ol,hydrogen-donor:oxygen oxidoreductase (hydroxylating), EC 1.14.13.72
   H(+) + 4,4-dimethyl-5alpha-cholest-7-en-3beta-ol + dioxygen + NADPH ⇌ 4beta-(hydroxymethyl)-4alpha-methyl-5alpha-cholest-7-en-3beta-ol + H2O + NADP(+)  (intracellular)
   Genes: MetaCyc_HS00650_MONOMER
   KEGG R05736

602. MNXR64051_i, EC 1.1.1.100
   H(+) + a cis-delta15-3-oxo-C34:1-[acp] + NADPH ⇌ a cis-delta15-3-hydroxyC34:1-[acp] + NADP(+)  (intracellular)

603. Secondary alcohol:NADP+ oxidoreductase, EC 1.1.1.184
   H(+) + NADPH + ketone ⇌ a secondary alcohol + NADP(+)  (intracellular)
   Genes: MetaCyc_HS08202_MONOMER or MetaCyc_HS08379_MONOMER or MetaCyc_HS08378_MONOMER
   KEGG R03557

604. Secondary_alcohol:NAD+ oxidoreductase, EC 1.1.1.1, 1.1.1.-
   H(+) + NADH(2-) + ketone ⇌ a secondary alcohol + NAD(+)  (intracellular)
   Genes: MetaCyc_HS10600_MONOMER or MetaCyc_HS16362_MONOMER or MetaCyc_MONOMER66_321
   KEGG R00624

605. MNXR22689_i, EC 1.1.1.1
   H(+) + NADH(2-) + 3-indoleglycolaldehyde ⇌ NAD(+) + indole-3-glycol  (intracellular)
   Genes: MetaCyc_HS10600_MONOMER or MetaCyc_HS16362_MONOMER or MetaCyc_MONOMER66_321

606. MNXR62228_i
   H(+) + NADH(2-) + 3-methoxy-4-hydroxyphenylpyruvate ⇌ Vanillactic acid + NAD(+)  (intracellular)

607. MNXR62610_i, EC 1.1.1.35
   H(+) + NADH(2-) + 3-oxodecanoyl-CoA ⇌ (S)-3-hydroxydecanoyl-CoA + NAD(+)  (intracellular)

608. MNXR24684_i, EC 1.1.1.145
   H(+) + NADH(2-) + pregn-5-ene-3,20-dione ⇌ pregnenolone + NAD(+)  (intracellular)
   Genes: MetaCyc_HS08829_MONOMER or MetaCyc_HS10943_MONOMER

609. MNXR22223_i, EC 1.1.1.315
   H(+) + NADH(2-) + an 11-cis-retinal-[retinal-binding protein] ⇌ NAD(+) + an 11-cis-retinol-[retinal-binding protein]  (intracellular)
   Genes: MetaCyc_ENSG00000121039_MONOMER or MetaCyc_HS06003_MONOMER

610. MNXR13028_i, EC 1.1.1.-, 1.1.1.105, 1.1.1.315
   H(+) + NADH(2-) + 13-cis-retinal ⇌ 13-cis-retinol + NAD(+)  (intracellular)
   Genes: MetaCyc_ENSG00000139547_MONOMER

611. phytol dehydrogenase
   phytol + NAD(+) ⇌ phytenal: C20H38O + NADH(2-) + H(+)  (intracellular)

612. (6S)-6-Hydroxy-1,4,5,6-tetrahydronicotinamide-adenine-dinucleotide hydro-lyase (ATP-hydrolysing), EC 4.2.1.93
   H(+) + NADH(2-) + ADP + phosphate ⇌ (6S)-6beta-hydroxy-1,4,5,6-tetrahydronicotinamide adenine dinucleotide + ATP  (intracellular)
   Genes: MetaCyc_ENSG00000153481_MONOMER
   KEGG R00129

613. MNXR22348_i
   NADH(2-) + H2O ⇌ (6S)-6beta-hydroxy-1,4,5,6-tetrahydronicotinamide adenine dinucleotide  (intracellular)
   Genes: MetaCyc_HS03433_MONOMER

614. MNXR22347_i, EC 5.1.99.-, 5.1.99.6
   (6S)-6beta-hydroxy-1,4,5,6-tetrahydronicotinamide adenine dinucleotide ⇌ (6R)-6beta-hydroxy-1,4,5,6-tetrahydronicotinamide adenine dinucleotide  (intracellular)
   Genes: MetaCyc_ENSG00000163382_MONOMER

615. MNXR22349_i
   NADH(2-) + H2O ⇌ (6R)-6beta-hydroxy-1,4,5,6-tetrahydronicotinamide adenine dinucleotide  (intracellular)
   Genes: MetaCyc_HS03433_MONOMER

616. MNXR22914_i, EC 1.1.1.1
   H(+) + NADH(2-) + 3-methylthiopropanal ⇌ 3-methylthiopropanol + NAD(+)  (intracellular)
   Genes: MetaCyc_HS10600_MONOMER or MetaCyc_HS16362_MONOMER or MetaCyc_MONOMER66_321

617. MNXR5375_i, EC 1.1.1.9
   H(+) + NADH(2-) + D-xylulose ⇌ xylitol + NAD(+)  (intracellular)
   Genes: MetaCyc_HS16030_MONOMER or MetaCyc_HS14782_MONOMER or MetaCyc_HS06691_MONOMER

618. MNXR22240_i, EC 1.1.1.105
   H(+) + NADH(2-) + an all-trans retinal-[cellular-retinol-binding-protein] ⇌ an all-trans retinol-[cellular-retinol-binding-protein] + NAD(+)  (intracellular)
   Genes: MetaCyc_ENSG00000139547_MONOMER or MetaCyc_ENSG00000170786_MONOMER

619. MNXR22918_i, EC 1.8.1.4
   H(+) + NADH(2-) + an [apo BCAA dehydrogenase E2 protein] N6-lipoyl-L-lysine ⇌ an [apo BCAA dehydrogenase E2 protein] N6-dihydrolipoyl-L-lysine + NAD(+)  (intracellular)
   Genes: MetaCyc_ENSG00000083123_MONOMER or MetaCyc_ENSG00000142046_MONOMER or MetaCyc_HS01727_MONOMER

620. MNXR37192_i, EC 2.3.1.168
   2-methylbutanoyl-CoA + an [apo BCAA dehydrogenase E2 protein] N6-dihydrolipoyl-L-lysine ⇌ [lipoamide acyltransferase] N6-S-[2-methylbutanoyl]dihydrolipoyl-L-lysine + CoA  (intracellular)
   Genes: MetaCyc_HS06432_MONOMER

621. MNXR20554_i, EC 1.2.4.4
   (S)-3-methyl-2-oxovalerate + an [apo BCAA dehydrogenase E2 protein] N6-lipoyl-L-lysine ⇌ [lipoamide acyltransferase] N6-S-[2-methylbutanoyl]dihydrolipoyl-L-lysine + CO(2)  (intracellular)
   Genes: MetaCyc_ENSG00000142046_MONOMER or MetaCyc_ENSG00000083123_MONOMER

622. MNXR64038_i, EC 2.3.1.41
   a cis-docos-3-enoyl-[acp] + a malonyl-[acp] ⇌ a cis-delta5-3-oxo-C24:1-[acp] + CO(2) + holo-[acyl-carrier protein]  (intracellular)
   Genes: MetaCyc_HS16802_MONOMER

623. RXN3O-9780
   a palmitoyl-[acp] + CoA ⇌ palmitoyl-CoA + holo-[acyl-carrier protein]  (intracellular)

624. MNXR37479_i
   intracellular S0 + holo-[acyl-carrier protein] ⇌ a perthiol + intracellular S0  (intracellular)

625. MNXR49357_i, EC 1.8.5.4
   an electron-transfer-related quinone + hydrogen sulfide ⇌ intracellular S0 + an electron-transfer-related quinol  (intracellular)
   Genes: MetaCyc_HS06393_MONOMER

626. MNXR23095_i
   glutathione + intracellular S0 ⇌ S-sulfanylglutathionate(1-)  (intracellular)

627. MNXR37333_i
   2 H(+) + 2 S-sulfanylglutathionate(1-) ⇌ bisorganyltrisulfane + hydrogen sulfide  (intracellular)

628. MNXR63944_i, EC 2.8.1.-
   H(+) + thioredoxin disulfide + HSO(3)(-) + hydrogen sulfide ⇌ thioredoxin + trioxidosulfanidosulfate(1-)  (intracellular)
   Genes: MetaCyc_HS05179_MONOMER

629. MNXR64198_i
   thioredoxin ⇌ thioredoxin disulfide + 2 e(-)  (intracellular)

630. MNXR61474_i, EC 1.8.4.12
   thioredoxin + a protein-L-methionine-(R)-S-oxide ⇌ thioredoxin disulfide + H2O + L-methionine zwitterion  (intracellular)
   Genes: MetaCyc_ENSG00000148450_MONOMER or MetaCyc_ENSG00000174099_MONOMER or MetaCyc_HS10977_MONOMER or MetaCyc_HS17120_MONOMER

631. L-methionine:thioredoxin-disulfide S-oxidoreductase, EC 1.8.4.11, 1.8.4.13
   thioredoxin + L-methionine (S)-S-oxide zwitterion ⇌ thioredoxin disulfide + H2O + L-methionine zwitterion  (intracellular)
   Genes: MetaCyc_HS10977_MONOMER
   KEGG R07606

632. MNXR63965_i, EC 3.4.13.18
   H2O + gly-met ⇌ glycine + L-methionine zwitterion  (intracellular)
   Genes: MetaCyc_HS01144_MONOMER or MetaCyc_HS05755_MONOMER

633. MNXR20389_i, EC 1.4.4.2
   glycine + a [glycine-cleavage complex H protein] N6-lipoyl-L-lysine ⇌ a [glycine-cleavage complex H protein] N6-aminomethyldihydrolipoyl-L-lysine + CO(2)  (intracellular)
   Genes: MetaCyc_HS02540_MONOMER or MetaCyc_HS00622_MONOMER or MetaCyc_HS17059_MONOMER

634. MNXR37881_i, EC 2.3.1.41
   CO(2) + a 3-oxo-octanoyl-[acp] + holo-[acyl-carrier protein] ⇌ a malonyl-[acp] + a hexanoyl-[acp]  (intracellular)
   Genes: MetaCyc_HS16802_MONOMER

635. MNXR37315_i, EC 2.3.1.41
   a 3-oxo-cis-Δ7-tetradecenoyl-[acp] + CO(2) + holo-[acyl-carrier protein] ⇌ a cis-Δ5-dodecenoyl-[acp] + a malonyl-[acp]  (intracellular)
   Genes: MetaCyc_HS07707_MONOMER or MetaCyc_HS16802_MONOMER

636. MNXR37931_i
   a cis-Δ3-decenoyl-[acp] + a malonyl-[acp] ⇌ a 3-oxo-cis-Δ5-dodecenoyl-[acp] + CO(2) + holo-[acyl-carrier protein]  (intracellular)
   Genes: MetaCyc_HS07707_MONOMER

637. MNXR37887_i, EC 3.1.2.14
   H2O + a palmitoyl-[acp] ⇌ H(+) + palmitate + holo-[acyl-carrier protein]  (intracellular)
   Genes: MetaCyc_HS09992_MONOMER

638. MNXR64084_i, EC 2.3.1.41
   a cis-delta15-C34:1-[acp] + a malonyl-[acp] ⇌ a cis-delta17-3-oxo-C36:1-[acp] + CO(2) + holo-[acyl-carrier protein]  (intracellular)
   Genes: MetaCyc_HS16802_MONOMER

639. MNXR64086_i, EC 1.1.1.100
   H(+) + a cis-delta17-3-oxo-C36:1-[acp] + NADPH ⇌ a cis-delta17-3-hydroxyC36:1-[acp] + NADP(+)  (intracellular)

640. MNXR1551_i, EC 1.3.1.21
   H(+) + NADPH + 7-dehydrodesmosterol ⇌ NADP(+) + desmosterol  (intracellular)
   Genes: MetaCyc_HS10588_MONOMER

641. MNXR23932_i, EC 1.1.1.100
   H(+) + a 3-oxo-stearoyl-[acp] + NADPH ⇌ a (R)-3-hydroxystearoyl-[acp] + NADP(+)  (intracellular)

642. MNXR23933_i, EC 4.2.1.59
   a trans-octadec-2-enoyl-[acp] + H2O ⇌ a (R)-3-hydroxystearoyl-[acp]  (intracellular)
   Genes: MetaCyc_G66_33210_MONOMER

643. MNXR49847_i, EC 1.6.5.10
   H(+) + an electron-transfer-related quinone + NADPH ⇌ NADP(+) + an electron-transfer-related quinol  (intracellular)
   Genes: MetaCyc_HS00225_MONOMER or MetaCyc_HS01151_MONOMER or MetaCyc_HS01546_MONOMER or MetaCyc_HS06400_MONOMER or MetaCyc_HS09192_MONOMER

644. MNXR49865_i, EC 1.1.5.3
   glycerone phosphate + an electron-transfer-related quinol ⇌ an electron-transfer-related quinone + sn-glycerol 3-phosphate(2-)  (intracellular)
   Genes: MetaCyc_HS17122_MONOMER or MetaCyc_HS03841_MONOMER

645. MNXR49244_i, EC 1.1.5.-
   pyruvate + an electron-transfer-related quinol ⇌ an electron-transfer-related quinone + (R)-lactate  (intracellular)
   Genes: MetaCyc_HS15490_MONOMER

646. MNXR49242_i, EC 1.3.5.2
   orotate + an electron-transfer-related quinol ⇌ (S)-dihydroorotate + an electron-transfer-related quinone  (intracellular)
   Genes: MetaCyc_HS02434_MONOMER

647. MNXR61446_i, EC 1.1.2.5
   2 H(+) + 2 a reduced cytochrome c-553 + pyruvate ⇌ 2 an oxidized cytochrome c-553 + (R)-lactate  (intracellular)

648. 1-(sn-glycero-3-phospho)-1D-myo-inositol glycerophosphohydrolase, EC 3.1.4.44, 3.1.4.46
   H(+) + myo-inositol + sn-glycerol 3-phosphate(2-) ⇌ 1-(sn-glycero-3-phospho)-1D-myo-inositol + H2O  (intracellular)
   Genes: MetaCyc_HS00157_MONOMER
   KEGG R01193